One subsystem of 889201.20 (emmamglass/ProbioticsAndWomensHealth), a genome-scale metabolic model of Streptococcus cristatus ATCC 51100: 35 reactions and 13 genes.
The model file names no subsystems; reactions are grouped by the subsystem or pathway that their identifiers have in BiGG, VMH, KEGG or MetaCyc, so a group may be only a fragment of its pathway.
Identifiers like soi:I872_08885 are KEGG genes, often of other species, which seem to stand in for this genome's matching genes.

1. ACCOACr, EC 6.4.1.2
   H2CO3 + ATP + Acetyl-CoA -> Malonyl-CoA + ADP + Phosphate + H+  (cytosol)
   Genes: soi:I872_08885 or soi:I872_08900 or soi:I872_08890 or soi:I872_08880

2. FabD, EC 2.3.1.39, 2.3.1.85, 2.3.1.86
   H+ + Malonyl-CoA + ACP <-> CoA + Malonyl-acyl-carrierprotein-  (cytosol)
   Genes: soi:I872_08915

3. 3-oxo-hexanoyl-[acyl-carrier protein] synthase, EC 2.3.1.179, 2.3.1.180, 2.3.1.41
   Malonyl-acyl-carrierprotein- + Butyryl-ACP <-> ACP + CO2 + 3-Oxohexanoyl-[acp]  (cytosol)
   Genes: sor:SOR_1602

4. 3-Hydroxyhexanoyl-[Acyl-Carrier Protein] Reductase, EC 1.1.1.100, 2.3.1.85, 2.3.1.86
   D-3-Hydroxyhexanoyl-[acp] + NADP <-> 3-Oxohexanoyl-[acp] + NADPH  (cytosol)
   Genes: soi:I872_08105 or soi:I872_08910

5. 3-oxoacyl-[acyl-carrier-protein] synthase, EC 2.3.1.179, 2.3.1.180, 2.3.1.41
   Myristoyl-ACP + Malonyl-acyl-carrierprotein- <-> CO2 + 3-oxohexadecanoyl-acp + ACP  (cytosol)
   Genes: sor:SOR_1602

6. (3R)-3-Hydroxypalmitoyl-[acyl-carrier-protein]:NADP+ oxidoreductase, EC 1.1.1.100, 2.3.1.85, 2.3.1.86
   R-3-hydroxypalmitoyl-acyl-carrierprotein- + NADP + 2 H+ <-> 3-oxohexadecanoyl-acp + NADPH  (cytosol)
   Genes: soi:I872_08105 or soi:I872_08910

7. 3-oxo-decanoyl-[acyl-carrier protein] synthase, EC 2.3.1.179, 2.3.1.180, 2.3.1.41
   Octanoyl-ACP + Malonyl-acyl-carrierprotein- <-> CO2 + 3-oxodecanoyl-acp + ACP  (cytosol)
   Genes: sor:SOR_1602

8. (3R)-3-Hydroxydecanoyl-[acyl-carrier-protein]:NADP+ oxidoreductase, EC 1.1.1.100, 2.3.1.85, 2.3.1.86
   (R)-3-Hydroxydecanoyl-[acyl-carrier protein] + NADP <-> 3-oxodecanoyl-acp + NADPH + H+  (cytosol)
   Genes: soi:I872_08105 or soi:I872_08910

9. Beta-Ketoacyl-Acp Synthetase, EC 2.3.1.179, 2.3.1.180, 2.3.1.41
   Dodecanoyl-ACP + Malonyl-acyl-carrierprotein- <-> CO2 + 3-oxotetradecanoyl-acp + ACP  (cytosol)
   Genes: sor:SOR_1602

10. 3-Oxo-Meristoyl-[Acyl-Carrier Protein] Reductase, EC 1.1.1.100, 2.3.1.85, 2.3.1.86
   HMA + NADP <-> 3-oxotetradecanoyl-acp + NADPH  (cytosol)
   Genes: soi:I872_08105 or soi:I872_08910

11. 3-oxo-octanoyl-[acyl-carrier protein] synthase, EC 2.3.1.179, 2.3.1.180, 2.3.1.41
   H+ + Hexanoyl-ACP + Malonyl-acyl-carrierprotein- <-> CO2 + 3-oxooctanoyl-acp + ACP  (cytosol)
   Genes: sor:SOR_1602

12. (3R)-3-Hydroxyoctanoyl-[acyl-carrier-protein]:NADP+ oxidoreductase, EC 1.1.1.100, 2.3.1.85, 2.3.1.86
   (R)-3-Hydroxyoctanoyl-[acyl-carrier protein] + NADP <-> 3-oxooctanoyl-acp + NADPH + H+  (cytosol)
   Genes: soi:I872_08105 or soi:I872_08910

13. Acetoacetyl-[Acyl-Carrier Protein] Synthase, EC 2.3.1.179, 2.3.1.180, 2.3.1.41
   Acetyl-ACP + Malonyl-acyl-carrierprotein- <-> CO2 + Acetoacetyl-ACP + ACP  (cytosol)
   Genes: sor:SOR_1602

14. (3R)-3-Hydroxybutanoyl-[acyl-carrier protein]:NADP+ oxidoreductase, EC 1.1.1.100, 2.3.1.85, 2.3.1.86
   (R)-3-Hydroxybutanoyl-[acyl-carrier protein] + NADP <-> Acetoacetyl-ACP + NADPH  (cytosol)
   Genes: soi:I872_08105 or soi:I872_08910

15. 3-oxo-dodecanoyl-[acyl-carrier protein] synthase, EC 2.3.1.179, 2.3.1.180, 2.3.1.41
   Decanoyl-ACP + Malonyl-acyl-carrierprotein- <-> CO2 + 3-oxododecanoyl-acp + ACP  (cytosol)
   Genes: sor:SOR_1602

16. 3-Oxo-Dodecanoyl-[Acyl-Carrier Protein] Reductase, EC 1.1.1.100, 2.3.1.85, 2.3.1.86
   D-3-Hydroxydodecanoyl-[acp] + NADP <-> 3-oxododecanoyl-acp + NADPH  (cytosol)
   Genes: soi:I872_08105 or soi:I872_08910

17. 3-Oxoacyl-[Acyl-Carrier-Protein] Synthase Homolog, EC 2.3.1.-, 2.3.1.179, 2.3.1.41
   H+ + hexadecanoyl-acp + Malonyl-acyl-carrierprotein- <-> 3-Oxostearoyl-[acp] + CO2 + ACP  (cytosol)
   Genes: sor:SOR_1602

18. Fatty-Acyl-Acp Hydrolase (N-C8:0), EC 3.1.2.-, 3.1.2.14
   H2O + Octanoyl-ACP <-> octanoate + H+ + ACP  (cytosol)
   Genes: soi:I872_05275

19. Fatty-Acyl-Acp Hydrolase (N-C10:0), EC 3.1.2.-, 3.1.2.14
   H2O + Decanoyl-ACP <-> Decanoate + H+ + ACP  (cytosol)
   Genes: soi:I872_05275

20. 3.1.2.21-RXN, EC 3.1.2.14
   H2O + Dodecanoyl-ACP <-> ddca + H+ + ACP  (cytosol)
   Genes: soi:I872_05275

21. 2enoyl-acp reductase (c4:0), EC 1.3.1.9, 2.3.1.86
   Butyryl-ACP + NAD <-> But-2-enoyl-[acyl-carrier protein] + NADH + 2 H+  (cytosol)
   Genes: soi:I872_07580 or soi:I872_08920

22. Crotonoyl-[Acyl-Carrier-Protein] Hydratase, EC 4.2.1.58
   (R)-3-Hydroxybutanoyl-[acyl-carrier protein] <-> H2O + But-2-enoyl-[acyl-carrier protein]  (cytosol)
   Genes: sgo:SGO_1690

23. C-acyltransferase(decarboxylating, oxoacyl- and enoyl-reducing), EC 1.3.1.9, 2.3.1.86
   Myristoyl-ACP + NAD <-> (2E)-Tetradecenoyl-[acp] + NADH + 2 H+  (cytosol)
   Genes: soi:I872_07580 or soi:I872_08920

24. Fatty-Acid Synthase, EC 2.3.1.85, 2.3.1.86, 4.2.1.59
   HMA <-> H2O + (2E)-Tetradecenoyl-[acp]  (cytosol)
   Genes: sgo:SGO_1690

25. Trans Dodec-2-Enoyl-[Acp] Reductase, EC 1.3.1.9, 2.3.1.86
   Dodecanoyl-ACP + NAD <-> (2E)-Dodecenoyl-[acp] + NADH + 2 H+  (cytosol)
   Genes: soi:I872_07580 or soi:I872_08920

26. Fatty-Acid Synthase, EC 2.3.1.85, 2.3.1.86, 4.2.1.58
   D-3-Hydroxydodecanoyl-[acp] <-> H2O + (2E)-Dodecenoyl-[acp]  (cytosol)
   Genes: sgo:SGO_1690

27. 2enoyl-acp reductase (c16:0), EC 1.3.1.9, 2.3.1.86
   hexadecanoyl-acp + NAD <-> (2E)-Hexadecenoyl-[acp] + NADH + H+  (cytosol)
   Genes: soi:I872_07580 or soi:I872_08920

28. Fatty-Acid Synthase, EC 2.3.1.85, 2.3.1.86, 4.2.1.61
   2 H+ + R-3-hydroxypalmitoyl-acyl-carrierprotein- <-> H2O + (2E)-Hexadecenoyl-[acp]  (cytosol)
   Genes: sgo:SGO_1690

29. Trans Oct-2-Enoyl-[Acp] Reductase, EC 1.3.1.9, 2.3.1.86
   Octanoyl-ACP + NAD <-> (2E)-Octenoyl-[acp] + NADH + H+  (cytosol)
   Genes: soi:I872_07580 or soi:I872_08920

30. Fatty-Acid Synthase, EC 2.3.1.85, 2.3.1.86, 4.2.1.58
   (R)-3-Hydroxyoctanoyl-[acyl-carrier protein] <-> H2O + (2E)-Octenoyl-[acp]  (cytosol)
   Genes: sgo:SGO_1690

31. 2enoyl-acp reductase (c10:0), EC 1.3.1.9, 2.3.1.86
   Decanoyl-ACP + NAD <-> (2E)-Decenoyl-[acp] + NADH + 2 H+  (cytosol)
   Genes: soi:I872_07580 or soi:I872_08920

32. decenoyl-[acyl-carrier-protein] delta2-trans-delta3-cis-isomerase, EC 5.3.3.14
   (2E)-Decenoyl-[acp] <-> cis-3-Decenoyl-[acyl-carrier protein]  (cytosol)
   Genes: soi:I872_08940

33. Fatty-Acid Synthase, EC 2.3.1.85, 2.3.1.86, 4.2.1.58
   (R)-3-Hydroxydecanoyl-[acyl-carrier protein] <-> H2O + H+ + (2E)-Decenoyl-[acp]  (cytosol)
   Genes: sgo:SGO_1690

34. Trans Hex-2-Enoyl-[Acp]-Reductase, EC 1.3.1.9, 2.3.1.86
   Hexanoyl-ACP + NAD <-> (2E)-Hexenoyl-[acp] + NADH + H+  (cytosol)
   Genes: soi:I872_07580 or soi:I872_08920

35. Fatty-Acid Synthase, EC 2.3.1.85, 2.3.1.86, 4.2.1.58
   D-3-Hydroxyhexanoyl-[acp] <-> H2O + (2E)-Hexenoyl-[acp]  (cytosol)
   Genes: sgo:SGO_1690

Subsystem: Fatty acid biosynthesis